One subsystem of Path2Models BMID000000141249, a genome-scale metabolic model of Riemerella anatipestifer (strain ATCC 11845 / DSM 15868 / JCM 9532 / NCTC 11014): 4 reactions and 5 genes.
The model assigns no subsystems; reactions are grouped by the KEGG pathway of their KEGG reaction, so a group may be only a fragment of its pathway. Arrows are two-way because the pipeline did not curate directions.

1. dTDP-6-deoxy-L-talose:NADP+ 4-oxidoreductase, EC 1.1.1.133, 1.1.1.134
   H(+) + dTDP-4-dehydro-6-deoxy-L-mannose(2-) + NADPH ⇌ NADP(+) + dTDP-6-deoxy-beta-L-mannose  (intracellular)
   Genes: rfbD
   KEGG R02776, R02777

2. dTDP-4-dehydro-6-deoxy-D-glucose 3,5-epimerase, EC 5.1.3.13
   dTDP-4-dehydro-6-deoxy-L-mannose(2-) ⇌ dTDP-4-dehydro-6-deoxy-alpha-D-glucose  (intracellular)
   Genes: rfbC
   KEGG R06514

3. dTDPglucose 4,6-hydro-lyase, EC 4.2.1.46
   H2O + dTDP-4-dehydro-6-deoxy-alpha-D-glucose ⇌ dTDP-alpha-D-glucose  (intracellular)
   Genes: rfbB
   KEGG R06513

4. dTTP:alpha-D-glucose-1-phosphate thymidylyltransferase, EC 2.7.7.24, 2.7.7.33
   H(+) + diphosphate(3-) + dTDP-alpha-D-glucose ⇌ H(+) + dTTP(3-) + alpha-D-glucose 1-phosphate(2-)  (intracellular)
   Genes: rfbA or RIEAN_RS07330
   KEGG R02328

Subsystem: Polyketide sugar unit biosynthesis